Vitamin B6 metabolism in an organism or community that the file does not name
Subsystem of iCZ870_CGXII (zhangxinyuya/ecCZ870), a genome-scale metabolic model of an organism or community that the file does not name. It holds 6 reactions and 4 genes.
The model file names no subsystems; reactions are grouped by the subsystem or pathway that their identifiers have in BiGG, VMH, KEGG or MetaCyc, so a group may be only a fragment of its pathway.

- ATP + Pyridoxal => ADP + Pyridoxal phosphate + H+ in the cytosol. ATP:pyridoxal 5'-phosphotransferase (EC 2.7.1.35), encoded by CEY17_RS04935. Rhea 10227; KEGG R00174; MetaNetX MNXR103361.
- ATP + Pyridoxol <=> ADP + H+ + Pyridoxine phosphate in the cytosol. ATP:pyridoxine 5'-phosphotransferase (EC 2.7.1.-), encoded by CEY17_RS04935. Rhea 25111; KEGG R01909; MetaNetX MNXR103362.
- ATP + PM <=> ADP + H+ + Pyridoxamine phosphate in the cytosol. ATP:pyridoxal 5'-phosphotransferase (EC 2.7.1.35), encoded by CEY17_RS04935. Rhea 25107; KEGG R02493; MetaNetX MNXR103357.
- 2-Oxoglutarate + 4-(Phosphonooxy)-threonine <=> L-Glutamate + 2-Oxo-3-hydroxy-4-phosphobutanoate in the cytosol. O-Phospho-4-hydroxy-L-threonine:2-oxoglutarate aminotransferase (EC 2.6.1.52), no gene assigned. Rhea 16576; KEGG R05085; MetaNetX MNXR102169.
- H2O + 4-(Phosphonooxy)-threonine => Phosphate + 4-Hydroxy-L-threonine in the cytosol. O-Phospho-4-hydroxy-L-threonine phospho-lyase (adding water) (EC 4.2.3.1), encoded by thrC. Rhea 30662; KEGG R05086; MetaNetX MNXR95024.
- L-Glutamine + Glyceraldehyde3-phosphate + D-Ribulose5-phosphate => 3 H2O + Phosphate + Pyridoxal phosphate + L-Glutamate + H+ in the cytosol. Pyridoxal 5-phosphate synthase (EC 4.3.3.6), encoded by pdxT and pdxS. KEGG R07456; MetaNetX MNXR103369.

Genes: CEY17_RS04935, thrC, pdxT, pdxS